One subsystem of EMBL GEMs Coxiella like endosymbiont CRt, a genome-scale metabolic model of Coxiella like endosymbiont CRt: 7 reactions and 5 genes.
The model file names no subsystems; reactions are grouped by the subsystem or pathway that their identifiers have in BiGG, VMH, KEGG or MetaCyc, so a group may be only a fragment of its pathway.

- 6-Phospho-D-gluconate => 2-Dehydro-3-deoxy-D-gluconate 6-phosphate + H2O in the cytosol. 6-phosphogluconate dehydratase (EC 4.2.1.12), no gene assigned.
- 2-Dehydro-3-deoxy-D-gluconate 6-phosphate => Glyceraldehyde 3-phosphate + Pyruvate in the cytosol. 2-dehydro-3-deoxy-phosphogluconate aldolase (EC 4.1.2.55), encoded by WP_082160508.1.
- Alpha-D-Ribose 5-phosphate + D-Xylulose 5-phosphate <=> Glyceraldehyde 3-phosphate + Sedoheptulose 7-phosphate in the cytosol. Transketolase (EC 2.2.1.1), encoded by WP_048874821.1.
- D-Erythrose 4-phosphate + D-Xylulose 5-phosphate <=> D-Fructose 6-phosphate + Glyceraldehyde 3-phosphate in the cytosol. Transketolase (EC 2.2.1.1), encoded by WP_048874821.1.
- D-Glucose 6-phosphate <=> Beta D glucose 6 phosphate in the cytosol. Glucose 6 phosphate isomerase (EC 5.3.1.9), encoded by WP_048875370.1.
- Alpha-D-Ribose 5-phosphate <=> D-Ribulose 5-phosphate in the cytosol. Ribose-5-phosphate isomerase (EC 5.3.1.6), encoded by WP_048874768.1.
- D-Ribulose 5-phosphate <=> D-Xylulose 5-phosphate in the cytosol. Ribulose 5-phosphate 3-epimerase (EC 5.1.3.1), encoded by WP_082160488.1.

Subsystem: Pentose phosphate pathway